One subsystem of V_cholerae_N16961 (behzadk/ParaGEM), a genome-scale metabolic model of an organism or community that the file does not name: 146 reactions and 22 genes.
The model file names no subsystems; reactions are grouped by the subsystem or pathway that their identifiers have in BiGG, VMH, KEGG or MetaCyc, so a group may be only a fragment of its pathway.

1. Acyl-(acyl carrier protein):phosphate acyltransferase (C12:0)
   Dodecanoyl-ACP (n-C12:0ACP) + H+ + Phosphate -> Acyl carrier protein + Dodecanoly-phosphate (n-C12:0)  (cytosol)
   Genes: AAF95168_1 and AAF95172_1

2. Acyl-phosphate:glycerol-3-phosphate acyltransferase (C12:0)
   Dodecanoly-phosphate (n-C12:0) + Glycerol 3-phosphate -> 1-dodecanoyl-sn-glycerol 3-phosphate + H+ + Phosphate  (cytosol)
   Genes: AAF93691_1

3. 1-tetradecanoyl-sn-glycerol 3-phosphate O-acyltransferase (n-C12:0), EC 2.3.1.51
   1-dodecanoyl-sn-glycerol 3-phosphate + Dodecanoyl-ACP (n-C12:0ACP) -> Acyl carrier protein + 1,2-didodecanoyl-sn-glycerol 3-phosphate  (cytosol)
   Genes: AAF95655_1

4. CDP-diacylglycerol synthetase (n-C12:0), EC 2.7.7.41
   CTP + H+ + 1,2-didodecanoyl-sn-glycerol 3-phosphate -> CDP-1,2-didodecanoylglycerol + Diphosphate  (cytosol)
   Genes: AAF95084_1 or AAF95399_1

5. Phosphatidylglycerol synthase (n-C12:0), EC 2.7.8.5
   CDP-1,2-didodecanoylglycerol + Glycerol 3-phosphate -> CMP + H+ + Phosphatidylglycerophosphate (didodecanoyl, n-C12:0)  (cytosol)
   Genes: AAF94374_1

6. Phosphatidylglycerol phosphate phosphatase (n-C14:0), EC 3.1.3.27
   H2O + Phosphatidylglycerophosphate (didodecanoyl, n-C12:0) -> Phosphatidylglycerol (didodecanoyl, n-C12:0) + Phosphate  (cytosol)
   Genes: AAF95409_1 or AAF95949_1

7. Phosphatidylserine syntase (n-C12:0), EC 2.7.8.8
   CDP-1,2-didodecanoylglycerol + L-Serine -> CMP + H+ + Phosphatidylserine (didodecanoyl, n-C12:0)  (cytosol)
   Genes: AAF93488_1

8. Phosphatidylserine decarboxylase (n-C12:0), EC 4.1.1.65
   H+ + Phosphatidylserine (didodecanoyl, n-C12:0) -> CO2 + Phosphatidylethanolamine (didodecanoyl, n-C12:0)  (cytosol)
   Genes: AAF93512_1

9. Phosphatidate phosphatase (n-C12:0)
   H2O + 1,2-didodecanoyl-sn-glycerol 3-phosphate -> 1,2-Diacyl-sn-glycerol (didodecanoyl, n-C12:0) + Phosphate  (cytosol)
   Genes: AAF95949_1

10. Diacylglycerol kinase (n-C12:0)
   1,2-Diacyl-sn-glycerol (didodecanoyl, n-C12:0) + ATP -> ADP + H+ + 1,2-didodecanoyl-sn-glycerol 3-phosphate  (cytosol)
   Genes: AAF96613_1

11. Acylphosphatase (C12:0)
   Dodecanoly-phosphate (n-C12:0) + H2O -> Dodecanoate (n-C12:0) + 2 H+ + Phosphate  (cytosol)
   Genes: AAF94513_1

12. Acyl-(acyl carrier protein):phosphate acyltransferase (C14:0)
   H+ + Myristoyl-ACP (n-C14:0ACP) + Phosphate -> Acyl carrier protein + Tetradecanoyl-phosphate (n-C14:0)  (cytosol)
   Genes: AAF95168_1 and AAF95172_1

13. Acyl-phosphate:glycerol-3-phosphate acyltransferase (C14:0)
   Glycerol 3-phosphate + Tetradecanoyl-phosphate (n-C14:0) -> 1-tetradecanoyl-sn-glycerol 3-phosphate + H+ + Phosphate  (cytosol)
   Genes: AAF93691_1

14. 1-tetradecanoyl-sn-glycerol 3-phosphate O-acyltransferase (n-C14:0), EC 2.3.1.51
   1-tetradecanoyl-sn-glycerol 3-phosphate + Myristoyl-ACP (n-C14:0ACP) -> Acyl carrier protein + 1,2-ditetradecanoyl-sn-glycerol 3-phosphate  (cytosol)
   Genes: AAF95655_1

15. CDP-diacylglycerol synthetase (n-C14:0), EC 2.7.7.41
   CTP + H+ + 1,2-ditetradecanoyl-sn-glycerol 3-phosphate -> CDP-1,2-ditetradecanoylglycerol + Diphosphate  (cytosol)
   Genes: AAF95084_1 or AAF95399_1

16. Phosphatidylglycerol synthase (n-C14:0)
   CDP-1,2-ditetradecanoylglycerol + Glycerol 3-phosphate -> CMP + H+ + Phosphatidylglycerophosphate (ditetradecanoyl, n-C14:0)  (cytosol)
   Genes: AAF94374_1

17. Phosphatidylglycerol phosphate phosphatase (n-C14:0)
   H2O + Phosphatidylglycerophosphate (ditetradecanoyl, n-C14:0) -> Phosphatidylglycerol (ditetradecanoyl, n-C14:0) + Phosphate  (cytosol)
   Genes: AAF95409_1 or AAF95949_1

18. Phosphatidylserine syntase (n-C14:0)
   CDP-1,2-ditetradecanoylglycerol + L-Serine -> CMP + H+ + Phosphatidylserine (ditetradecanoyl, n-C14:0)  (cytosol)
   Genes: AAF93488_1

19. Phosphatidylserine decarboxylase (n-C14:0)
   H+ + Phosphatidylserine (ditetradecanoyl, n-C14:0) -> CO2 + Phosphatidylethanolamine (ditetradecanoyl, n-C14:0)  (cytosol)
   Genes: AAF93512_1

20. Phosphatidate phosphatase (n-C14:0)
   H2O + 1,2-ditetradecanoyl-sn-glycerol 3-phosphate -> 1,2-Diacyl-sn-glycerol (ditetradecanoyl, n-C14:0) + Phosphate  (cytosol)
   Genes: AAF95949_1

21. Diacylglycerol kinase (n-C14:0)
   1,2-Diacyl-sn-glycerol (ditetradecanoyl, n-C14:0) + ATP -> ADP + H+ + 1,2-ditetradecanoyl-sn-glycerol 3-phosphate  (cytosol)
   Genes: AAF96613_1

22. Acylphosphatase (C14:0)
   H2O + Tetradecanoyl-phosphate (n-C14:0) -> 2 H+ + Phosphate + Tetradecanoate (n-C14:0)  (cytosol)
   Genes: AAF94513_1

23. Acyl-(acyl carrier protein):phosphate acyltransferase (C14:1)
   H+ + Phosphate + Cis-tetradec-7-enoyl-[acyl-carrier protein] (n-C14:1) -> Acyl carrier protein + Tetradecanoyl-phosphate (n-C14:1)  (cytosol)
   Genes: AAF95168_1 and AAF95172_1

24. Acyl-phosphate:glycerol-3-phosphate acyltransferase (C14:1)
   Glycerol 3-phosphate + Tetradecanoyl-phosphate (n-C14:1) -> 1-tetradec-7-enoyl-sn-glycerol 3-phosphate + H+ + Phosphate  (cytosol)
   Genes: AAF93691_1

25. 1-tetradec-7-enoyl-sn-glycerol 3-phosphate O-acyltransferase (n-C14:1), EC 2.3.1.51
   1-tetradec-7-enoyl-sn-glycerol 3-phosphate + Cis-tetradec-7-enoyl-[acyl-carrier protein] (n-C14:1) -> Acyl carrier protein + 1,2-ditetradec-7-enoyl-sn-glycerol 3-phosphate  (cytosol)
   Genes: AAF95655_1

26. CDP-diacylglycerol synthetase (n-C14:1), EC 2.7.7.41
   CTP + H+ + 1,2-ditetradec-7-enoyl-sn-glycerol 3-phosphate -> CDP-1,2-ditetradec-7-enoylglycerol + Diphosphate  (cytosol)
   Genes: AAF95084_1 or AAF95399_1

27. Phosphatidylglycerol synthase (n-C14:1)
   CDP-1,2-ditetradec-7-enoylglycerol + Glycerol 3-phosphate -> CMP + H+ + Phosphatidylglycerophosphate (ditetradec-7-enoyl, n-C14:1)  (cytosol)
   Genes: AAF94374_1

28. Phosphatidylglycerol phosphate phosphatase (n-C14:1)
   H2O + Phosphatidylglycerophosphate (ditetradec-7-enoyl, n-C14:1) -> Phosphatidylglycerol (ditetradec-7-enoyl, n-C14:1) + Phosphate  (cytosol)
   Genes: AAF95409_1 or AAF95949_1

29. Phosphatidylserine syntase (n-C14:1)
   CDP-1,2-ditetradec-7-enoylglycerol + L-Serine -> CMP + H+ + Phosphatidylserine (ditetradec-7-enoyl, n-C14:1)  (cytosol)
   Genes: AAF93488_1

30. Phosphatidylserine decarboxylase (n-C14:1)
   H+ + Phosphatidylserine (ditetradec-7-enoyl, n-C14:1) -> CO2 + Phosphatidylethanolamine (ditetradec-7-enoyl, n-C14:1)  (cytosol)
   Genes: AAF93512_1

31. Phosphatidate phosphatase (n-C14:1)
   H2O + 1,2-ditetradec-7-enoyl-sn-glycerol 3-phosphate -> 1,2-Diacyl-sn-glycerol (ditetradec-7-enoyl, n-C14:1) + Phosphate  (cytosol)
   Genes: AAF95949_1

32. Diacylglycerol kinase (n-C14:1)
   1,2-Diacyl-sn-glycerol (ditetradec-7-enoyl, n-C14:1) + ATP -> ADP + H+ + 1,2-ditetradec-7-enoyl-sn-glycerol 3-phosphate  (cytosol)
   Genes: AAF96613_1

33. Acylphosphatase (C14:1)
   H2O + Tetradecanoyl-phosphate (n-C14:1) -> 2 H+ + Phosphate + Tetradecenoate (n-C14:1)  (cytosol)
   Genes: AAF94513_1

34. Acyl-(acyl carrier protein):phosphate acyltransferase (C16:0)
   H+ + Palmitoyl-ACP (n-C16:0ACP) + Phosphate -> Acyl carrier protein + Hexadecanoyl-phosphate (n-C16:0)  (cytosol)
   Genes: AAF95168_1 and AAF95172_1

35. Acyl-phosphate:glycerol-3-phosphate acyltransferase (C16:0)
   Glycerol 3-phosphate + Hexadecanoyl-phosphate (n-C16:0) -> 1-hexadecanoyl-sn-glycerol 3-phosphate + H+ + Phosphate  (cytosol)
   Genes: AAF93691_1

36. 1-hexadecanoyl-sn-glycerol 3-phosphate O-acyltransferase (n-C16:0), EC 2.3.1.51
   1-hexadecanoyl-sn-glycerol 3-phosphate + Palmitoyl-ACP (n-C16:0ACP) -> Acyl carrier protein + 1,2-dihexadecanoyl-sn-glycerol 3-phosphate  (cytosol)
   Genes: AAF95655_1

37. CDP-diacylglycerol synthetase (n-C16:0), EC 2.7.7.41
   CTP + H+ + 1,2-dihexadecanoyl-sn-glycerol 3-phosphate -> CDP-1,2-dihexadecanoylglycerol + Diphosphate  (cytosol)
   Genes: AAF95084_1 or AAF95399_1

38. CDPPT160
   CDP-1,2-dihexadecanoylglycerol + Myo-Inositol -> CMP + H+ + Phosphatidyl 1D myo inositol  (cytosol)

39. Phosphatidylglycerol synthase (n-C16:0), EC 2.7.8.5
   CDP-1,2-dihexadecanoylglycerol + Glycerol 3-phosphate -> CMP + H+ + Phosphatidylglycerophosphate (dihexadecanoyl, n-C16:0)  (cytosol)
   Genes: AAF94374_1

40. Phosphatidylglycerol phosphate phosphatase (n-C16:0), EC 3.1.3.27
   H2O + Phosphatidylglycerophosphate (dihexadecanoyl, n-C16:0) -> Phosphatidylglycerol (dihexadecanoyl, n-C16:0) + Phosphate  (cytosol)
   Genes: AAF95409_1 or AAF95949_1

41. Phosphatidylserine syntase (n-C16:0), EC 2.7.8.8
   CDP-1,2-dihexadecanoylglycerol + L-Serine -> CMP + H+ + Phosphatidylserine (dihexadecanoyl, n-C16:0)  (cytosol)
   Genes: AAF93488_1

42. Phosphatidylserine decarboxylase (n-C16:0), EC 4.1.1.65
   H+ + Phosphatidylserine (dihexadecanoyl, n-C16:0) -> CO2 + Phosphatidylethanolamine (dihexadecanoyl, n-C16:0)  (cytosol)
   Genes: AAF93512_1

43. Phosphatidate phosphatase (n-C16:0), EC 3.1.3.4
   H2O + 1,2-dihexadecanoyl-sn-glycerol 3-phosphate -> 1,2-Diacyl-sn-glycerol (dihexadecanoyl, n-C16:0) + Phosphate  (cytosol)
   Genes: AAF95949_1

44. Diacylglycerol kinase (n-C16:0), EC 2.7.1.107
   1,2-Diacyl-sn-glycerol (dihexadecanoyl, n-C16:0) + ATP -> ADP + H+ + 1,2-dihexadecanoyl-sn-glycerol 3-phosphate  (cytosol)
   Genes: AAF96613_1

45. Acylphosphatase (C16:0)
   H2O + Hexadecanoyl-phosphate (n-C16:0) -> 2 H+ + Hexadecanoate (n-C16:0) + Phosphate  (cytosol)
   Genes: AAF94513_1

46. 2-acyl-glycerophospho-ethanolamine acyltransferase (n-C16:0), EC 2.3.1.40
   2-Acyl-sn-glycero-3-phosphoethanolamine (n-C16:0) + ATP + Hexadecanoate (n-C16:0) -> AMP + Phosphatidylethanolamine (dihexadecanoyl, n-C16:0) + Diphosphate  (cytosol)
   Genes: AAF95114_1

47. Acyl-(acyl carrier protein):phosphate acyltransferase (C16:1)
   H+ + Cis-hexadec-9-enoyl-[acyl-carrier protein] (n-C16:1) + Phosphate -> Acyl carrier protein + Hexadecanoyl-phosphate (n-C16:1)  (cytosol)
   Genes: AAF95168_1 and AAF95172_1

48. Acyl-phosphate:glycerol-3-phosphate acyltransferase (C16:1)
   Glycerol 3-phosphate + Hexadecanoyl-phosphate (n-C16:1) -> 1-hexadec-9-enoyl-sn-glycerol 3-phosphate + H+ + Phosphate  (cytosol)
   Genes: AAF93691_1

49. 1-hexadec-7-enoyl-sn-glycerol 3-phosphate O-acyltransferase (n-C16:1), EC 2.3.1.51
   1-hexadec-9-enoyl-sn-glycerol 3-phosphate + Cis-hexadec-9-enoyl-[acyl-carrier protein] (n-C16:1) -> Acyl carrier protein + 1,2-dihexadec-9-enoyl-sn-glycerol 3-phosphate  (cytosol)
   Genes: AAF95655_1

50. CDP-diacylglycerol synthetase (n-C16:1), EC 2.7.7.41
   CTP + H+ + 1,2-dihexadec-9-enoyl-sn-glycerol 3-phosphate -> CDP-1,2-dihexadec-9-enoylglycerol + Diphosphate  (cytosol)
   Genes: AAF95084_1 or AAF95399_1

51. Phosphatidylglycerol synthase (n-C16:1), EC 2.7.8.5
   CDP-1,2-dihexadec-9-enoylglycerol + Glycerol 3-phosphate -> CMP + H+ + Phosphatidylglycerophosphate (dihexadec-9-enoyl, n-C16:1)  (cytosol)
   Genes: AAF94374_1

52. Phosphatidylglycerol phosphate phosphatase (n-C16:1), EC 3.1.3.27
   H2O + Phosphatidylglycerophosphate (dihexadec-9-enoyl, n-C16:1) -> Phosphatidylglycerol (dihexadec-9-enoyl, n-C16:1) + Phosphate  (cytosol)
   Genes: AAF95409_1 or AAF95949_1

53. Phosphatidylserine syntase (n-C16:1), EC 2.7.8.8
   CDP-1,2-dihexadec-9-enoylglycerol + L-Serine -> CMP + H+ + Phosphatidylserine (dihexadec-9-enoyl, n-C16:1)  (cytosol)
   Genes: AAF93488_1

54. Phosphatidylserine decarboxylase (n-C16:1), EC 4.1.1.65
   H+ + Phosphatidylserine (dihexadec-9-enoyl, n-C16:1) -> CO2 + Phosphatidylethanolamine (dihexadec-9enoyl, n-C16:1)  (cytosol)
   Genes: AAF93512_1

55. Phosphatidate phosphatase (n-C16:1)
   H2O + 1,2-dihexadec-9-enoyl-sn-glycerol 3-phosphate -> 1,2-Diacyl-sn-glycerol (dihexadec-9-enoyl, n-C16:1) + Phosphate  (cytosol)
   Genes: AAF95949_1

56. Diacylglycerol kinase (n-C16:1)
   1,2-Diacyl-sn-glycerol (dihexadec-9-enoyl, n-C16:1) + ATP -> ADP + H+ + 1,2-dihexadec-9-enoyl-sn-glycerol 3-phosphate  (cytosol)
   Genes: AAF96613_1

57. Acylphosphatase (C16:1)
   H2O + Hexadecanoyl-phosphate (n-C16:1) -> 2 H+ + Hexadecenoate (n-C16:1) + Phosphate  (cytosol)
   Genes: AAF94513_1

58. Acyl-(acyl carrier protein):phosphate acyltransferase (C18:0)
   H+ + Octadecanoyl-ACP (n-C18:0ACP) + Phosphate -> Acyl carrier protein + Octadecanoyl-phosphate (n-C18:0)  (cytosol)
   Genes: AAF95168_1 and AAF95172_1

59. Acyl-phosphate:glycerol-3-phosphate acyltransferase (C18:0)
   Glycerol 3-phosphate + Octadecanoyl-phosphate (n-C18:0) -> 1-octadecanoyl-sn-glycerol 3-phosphate + H+ + Phosphate  (cytosol)
   Genes: AAF93691_1

60. 1-octadecanoyl-sn-glycerol 3-phosphate O-acyltransferase (n-C18:0), EC 2.3.1.51
   1-octadecanoyl-sn-glycerol 3-phosphate + Octadecanoyl-ACP (n-C18:0ACP) -> Acyl carrier protein + 1,2-dioctadecanoyl-sn-glycerol 3-phosphate  (cytosol)
   Genes: AAF95655_1

61. CDP-diacylglycerol synthetase (n-C18:0), EC 2.7.7.41
   CTP + H+ + 1,2-dioctadecanoyl-sn-glycerol 3-phosphate -> CDP-1,2-dioctadecanoylglycerol + Diphosphate  (cytosol)
   Genes: AAF95084_1 or AAF95399_1

62. Phosphatidylglycerol synthase (n-C18:0), EC 2.7.8.5
   CDP-1,2-dioctadecanoylglycerol + Glycerol 3-phosphate -> CMP + H+ + Phosphatidylglycerophosphate (dioctadecanoyl, n-C18:0)  (cytosol)
   Genes: AAF94374_1

63. Phosphatidylglycerol phosphate phosphatase (n-C18:0), EC 3.1.3.27
   H2O + Phosphatidylglycerophosphate (dioctadecanoyl, n-C18:0) -> Phosphatidylglycerol (dioctadecanoyl, n-C18:0) + Phosphate  (cytosol)
   Genes: AAF95409_1 or AAF95949_1

64. Phosphatidylserine syntase (n-C18:0), EC 2.7.8.8
   CDP-1,2-dioctadecanoylglycerol + L-Serine -> CMP + H+ + Phosphatidylserine (dioctadecanoyl, n-C18:0)  (cytosol)
   Genes: AAF93488_1

65. Phosphatidylserine decarboxylase (n-C18:0), EC 4.1.1.65
   H+ + Phosphatidylserine (dioctadecanoyl, n-C18:0) -> CO2 + Phosphatidylethanolamine (dioctadecanoyl, n-C18:0)  (cytosol)
   Genes: AAF93512_1

66. Phosphatidate phosphatase (n-C18:0)
   H2O + 1,2-dioctadecanoyl-sn-glycerol 3-phosphate -> 1,2-Diacyl-sn-glycerol (dioctadecanoyl, n-C18:0) + Phosphate  (cytosol)
   Genes: AAF95949_1

67. Diacylglycerol kinase (n-C18:0)
   1,2-Diacyl-sn-glycerol (dioctadecanoyl, n-C18:0) + ATP -> ADP + H+ + 1,2-dioctadecanoyl-sn-glycerol 3-phosphate  (cytosol)
   Genes: AAF96613_1

68. Acylphosphatase (C18:0)
   H2O + Octadecanoyl-phosphate (n-C18:0) -> 2 H+ + Octadecanoate (n-C18:0) + Phosphate  (cytosol)
   Genes: AAF94513_1

69. 2-acyl-glycerophospho-ethanolamine acyltransferase (n-C18:0), EC 2.3.1.40
   2-Acyl-sn-glycero-3-phosphoethanolamine (n-C18:0) + ATP + Octadecanoate (n-C18:0) -> AMP + Phosphatidylethanolamine (dioctadecanoyl, n-C18:0) + Diphosphate  (cytosol)
   Genes: AAF95114_1

70. Acyl-(acyl carrier protein):phosphate acyltransferase (C18:1)
   H+ + Cis-octadec-11-enoyl-[acyl-carrier protein] (n-C18:1) + Phosphate -> Acyl carrier protein + Octadecanoyl-phosphate (n-C18:1)  (cytosol)
   Genes: AAF95168_1 and AAF95172_1

71. Acyl-phosphate:glycerol-3-phosphate acyltransferase (C18:1)
   Glycerol 3-phosphate + Octadecanoyl-phosphate (n-C18:1) -> 1-octadec-11-enoyl-sn-glycerol 3-phosphate + H+ + Phosphate  (cytosol)
   Genes: AAF93691_1

72. 1-octadec-7-enoyl-sn-glycerol 3-phosphate O-acyltransferase (n-C18:1), EC 2.3.1.51
   1-octadec-11-enoyl-sn-glycerol 3-phosphate + Cis-octadec-11-enoyl-[acyl-carrier protein] (n-C18:1) -> Acyl carrier protein + 1,2-dioctadec-11-enoyl-sn-glycerol 3-phosphate  (cytosol)
   Genes: AAF95655_1

73. CDP-diacylglycerol synthetase (n-C18:1), EC 2.7.7.41
   CTP + H+ + 1,2-dioctadec-11-enoyl-sn-glycerol 3-phosphate -> CDP-1,2-dioctadec-11-enoylglycerol + Diphosphate  (cytosol)
   Genes: AAF95084_1 or AAF95399_1

74. Phosphatidylglycerol synthase (n-C18:1), EC 2.7.8.5
   CDP-1,2-dioctadec-11-enoylglycerol + Glycerol 3-phosphate -> CMP + H+ + Phosphatidylglycerophosphate (dioctadec-11-enoyl, n-C18:1)  (cytosol)
   Genes: AAF94374_1

75. Phosphatidylglycerol phosphate phosphatase (n-C18:1), EC 3.1.3.27
   H2O + Phosphatidylglycerophosphate (dioctadec-11-enoyl, n-C18:1) -> Phosphatidylglycerol (dioctadec-11-enoyl, n-C18:1) + Phosphate  (cytosol)
   Genes: AAF95409_1 or AAF95949_1

76. Phosphatidylserine syntase (n-C18:1), EC 2.7.8.8
   CDP-1,2-dioctadec-11-enoylglycerol + L-Serine -> CMP + H+ + Phosphatidylserine (dioctadec-11-enoyl, n-C18:1)  (cytosol)
   Genes: AAF93488_1

77. Phosphatidylserine decarboxylase (n-C18:1), EC 4.1.1.65
   H+ + Phosphatidylserine (dioctadec-11-enoyl, n-C18:1) -> CO2 + Phosphatidylethanolamine (dioctadec-11-enoyl, n-C18:1)  (cytosol)
   Genes: AAF93512_1

78. Phosphatidate phosphatase (n-C18:1)
   H2O + 1,2-dioctadec-11-enoyl-sn-glycerol 3-phosphate -> 1,2-Diacyl-sn-glycerol (dioctadec-11-enoyl, n-C18:1) + Phosphate  (cytosol)
   Genes: AAF95949_1

79. Diacylglycerol kinase (n-C18:1)
   1,2-Diacyl-sn-glycerol (dioctadec-11-enoyl, n-C18:1) + ATP -> ADP + H+ + 1,2-dioctadec-11-enoyl-sn-glycerol 3-phosphate  (cytosol)
   Genes: AAF96613_1

80. Acylphosphatase (C18:1)
   H2O + Octadecanoyl-phosphate (n-C18:1) -> 2 H+ + Octadecenoate (n-C18:1) + Phosphate  (cytosol)
   Genes: AAF94513_1

81. Glycerophosphodiester phosphodiesterase (Glycerophosphocholine), EC 3.1.4.46
   Sn-Glycero-3-phosphocholine + H2O -> Choline + Glycerol 3-phosphate + H+  (cytosol)
   Genes: AAF94708_1 or AAF96049_1

82. Glycerol-3-phosphate acyltransferase (C12:0), EC 2.3.1.15
   Dodecanoyl-ACP (n-C12:0ACP) + Glycerol 3-phosphate -> 1-dodecanoyl-sn-glycerol 3-phosphate + Acyl carrier protein  (cytosol)
   Genes: AAF93271_1 or (AAF93271_1 and AAF95168_1)

83. Glycerol-3-phosphate acyltransferase (C14:0), EC 2.3.1.15
   Glycerol 3-phosphate + Myristoyl-ACP (n-C14:0ACP) -> 1-tetradecanoyl-sn-glycerol 3-phosphate + Acyl carrier protein  (cytosol)
   Genes: AAF93271_1 or (AAF93271_1 and AAF95168_1)

84. Glycerol-3-phosphate acyltransferase (C14:1), EC 2.3.1.15
   Glycerol 3-phosphate + Cis-tetradec-7-enoyl-[acyl-carrier protein] (n-C14:1) -> 1-tetradec-7-enoyl-sn-glycerol 3-phosphate + Acyl carrier protein  (cytosol)
   Genes: AAF93271_1 or (AAF93271_1 and AAF95168_1)

85. Glycerol-3-phosphate acyltransferase (C16:0), EC 2.3.1.15
   Glycerol 3-phosphate + Palmitoyl-ACP (n-C16:0ACP) -> 1-hexadecanoyl-sn-glycerol 3-phosphate + Acyl carrier protein  (cytosol)
   Genes: AAF93271_1 or (AAF93271_1 and AAF95168_1)

86. Glycerol-3-phosphate acyltransferase (C16:1), EC 2.3.1.15
   Glycerol 3-phosphate + Cis-hexadec-9-enoyl-[acyl-carrier protein] (n-C16:1) -> 1-hexadec-9-enoyl-sn-glycerol 3-phosphate + Acyl carrier protein  (cytosol)
   Genes: AAF93271_1 or (AAF93271_1 and AAF95168_1)

87. Glycerol-3-phosphate acyltransferase (C18:0), EC 2.3.1.15
   Glycerol 3-phosphate + Octadecanoyl-ACP (n-C18:0ACP) -> 1-octadecanoyl-sn-glycerol 3-phosphate + Acyl carrier protein  (cytosol)
   Genes: AAF93271_1 or (AAF93271_1 and AAF95168_1)

88. Glycerol-3-phosphate acyltransferase (C18:1), EC 2.3.1.15
   Glycerol 3-phosphate + Cis-octadec-11-enoyl-[acyl-carrier protein] (n-C18:1) -> 1-octadec-11-enoyl-sn-glycerol 3-phosphate + Acyl carrier protein  (cytosol)
   Genes: AAF93271_1 or (AAF93271_1 and AAF95168_1)

89. Glycerol-3-phosphate dehydrogenase (NAD), EC 1.1.1.94
   Glycerol 3-phosphate + Nicotinamide adenine dinucleotide <-> Dihydroxyacetone phosphate + H+ + Nicotinamide adenine dinucleotide - reduced  (cytosol)
   Genes: AAF96060_1

90. Glycerol-3-phosphate dehydrogenase (NADP), EC 1.1.1.94
   Dihydroxyacetone phosphate + H+ + Nicotinamide adenine dinucleotide phosphate - reduced -> Glycerol 3-phosphate + Nicotinamide adenine dinucleotide phosphate  (cytosol)
   Genes: AAF95792_1

91. Glycerophosphodiester phosphodiesterase (Glycerophosphocholine), EC 3.1.4.46
   Sn-Glycero-3-phosphocholine + H2O -> Choline + Glycerol 3-phosphate + H+  (periplasm)
   Genes: AAF96049_1

92. Glycerophosphodiester phosphodiesterase (Glycerophosphoserine), EC 3.1.4.46
   Glycerophosphoserine + H2O -> Glycerol 3-phosphate + H+ + L-Serine  (cytosol)
   Genes: AAF94708_1 or AAF96049_1

93. Glycerophosphodiester phosphodiesterase (Glycerophosphoserine), EC 3.1.4.46
   Glycerophosphoserine + H2O -> Glycerol 3-phosphate + H+ + L-Serine  (periplasm)
   Genes: AAF96049_1

94. Glycerophosphodiester phosphodiesterase (Glycerophosphoglycerol), EC 3.1.4.46
   Glycerophosphoglycerol + H2O -> Glycerol + Glycerol 3-phosphate + H+  (cytosol)
   Genes: AAF94708_1 or AAF96049_1

95. Glycerophosphodiester phosphodiesterase (Glycerophosphoglycerol), EC 3.1.4.46
   Glycerophosphoglycerol + H2O -> Glycerol + Glycerol 3-phosphate + H+  (periplasm)
   Genes: AAF96049_1

96. Cardiolipin synthase (periplasmic, n-C12:0)
   2 Phosphatidylglycerol (didodecanoyl, n-C12:0) <-> Cardiolipin (tetradodecanoyl, n-C12:0) + Glycerol  (periplasm)
   Genes: AAF94820_1

97. Cardiolipin hydrolase (periplasm, n-C12:0)
   Cardiolipin (tetradodecanoyl, n-C12:0) + H2O -> H+ + 1,2-didodecanoyl-sn-glycerol 3-phosphate + Phosphatidylglycerol (didodecanoyl, n-C12:0)  (periplasm)

98. Phospholipase A2 (phosphatidate, n-C12:0) (periplasm), EC 3.1.1.4
   H2O + 1,2-didodecanoyl-sn-glycerol 3-phosphate -> 1-dodecanoyl-sn-glycerol 3-phosphate + Dodecanoate (n-C12:0) + H+  (periplasm)

99. Lysophospholipase L1 (2-acylglycerophosphotidate, n-C12:0) (periplasm), EC 3.1.1.5
   1-dodecanoyl-sn-glycerol 3-phosphate + H2O -> Dodecanoate (n-C12:0) + Glycerol 3-phosphate + H+  (periplasm)
   Genes: AAF96681_1

100. Cardiolipin synthase (periplasmic, n-C14:0)
   2 Phosphatidylglycerol (ditetradecanoyl, n-C14:0) <-> Cardiolipin (tetratetradecanoyl, n-C14:0) + Glycerol  (periplasm)
   Genes: AAF94820_1

101. Cardiolipin hydrolase (periplasm, n-C14:0)
   Cardiolipin (tetratetradecanoyl, n-C14:0) + H2O -> H+ + 1,2-ditetradecanoyl-sn-glycerol 3-phosphate + Phosphatidylglycerol (ditetradecanoyl, n-C14:0)  (periplasm)

102. Phospholipase A2 (phosphatidate, n-C14:0) (periplasm), EC 3.1.1.4
   H2O + 1,2-ditetradecanoyl-sn-glycerol 3-phosphate -> 1-tetradecanoyl-sn-glycerol 3-phosphate + H+ + Tetradecanoate (n-C14:0)  (periplasm)

103. Lysophospholipase L1 (2-acylglycerophosphotidate, n-C14:0) (periplasm), EC 3.1.1.5
   1-tetradecanoyl-sn-glycerol 3-phosphate + H2O -> Glycerol 3-phosphate + H+ + Tetradecanoate (n-C14:0)  (periplasm)
   Genes: AAF96681_1

104. Cardiolipin synthase (periplasmic, n-C14:1)
   2 Phosphatidylglycerol (ditetradec-7-enoyl, n-C14:1) <-> Cardiolipin (tetratetradec-7-enoyl, n-C14:1) + Glycerol  (periplasm)
   Genes: AAF94820_1

105. Cardiolipin hydrolase (periplasm, n-C14:1)
   Cardiolipin (tetratetradec-7-enoyl, n-C14:1) + H2O -> H+ + 1,2-ditetradec-7-enoyl-sn-glycerol 3-phosphate + Phosphatidylglycerol (ditetradec-7-enoyl, n-C14:1)  (periplasm)

106. Phospholipase A2 (phosphatidate, n-C14:1) (periplasm), EC 3.1.1.4
   H2O + 1,2-ditetradec-7-enoyl-sn-glycerol 3-phosphate -> 1-tetradec-7-enoyl-sn-glycerol 3-phosphate + H+ + Tetradecenoate (n-C14:1)  (periplasm)

107. Lysophospholipase L1 (2-acylglycerophosphotidate, n-C14:1) (periplasm), EC 3.1.1.5
   1-tetradec-7-enoyl-sn-glycerol 3-phosphate + H2O -> Glycerol 3-phosphate + H+ + Tetradecenoate (n-C14:1)  (periplasm)
   Genes: AAF96681_1

108. Cardiolipin synthase (periplasmic, n-C16:0)
   2 Phosphatidylglycerol (dihexadecanoyl, n-C16:0) <-> Cardiolipin (tetrahexadecanoyl, n-C16:0) + Glycerol  (periplasm)
   Genes: AAF94820_1

109. Cardiolipin hydrolase (periplasm, n-C16:0)
   Cardiolipin (tetrahexadecanoyl, n-C16:0) + H2O -> H+ + 1,2-dihexadecanoyl-sn-glycerol 3-phosphate + Phosphatidylglycerol (dihexadecanoyl, n-C16:0)  (periplasm)

110. Phospholipase A2 (phosphatidate, n-C16:0) (periplasm), EC 3.1.1.4
   H2O + 1,2-dihexadecanoyl-sn-glycerol 3-phosphate -> 1-hexadecanoyl-sn-glycerol 3-phosphate + H+ + Hexadecanoate (n-C16:0)  (periplasm)

111. Lysophospholipase L1 (2-acylglycerophosphotidate, n-C16:0) (periplasm), EC 3.1.1.5
   1-hexadecanoyl-sn-glycerol 3-phosphate + H2O -> Glycerol 3-phosphate + H+ + Hexadecanoate (n-C16:0)  (periplasm)
   Genes: AAF96681_1

112. Cardiolipin synthase (periplasmic, n-C16:1)
   2 Phosphatidylglycerol (dihexadec-9-enoyl, n-C16:1) <-> Cardiolipin (tetrahexadec-9-enoyl, n-C16:1) + Glycerol  (periplasm)
   Genes: AAF94820_1

113. Cardiolipin hydrolase (periplasm, n-C16:1)
   Cardiolipin (tetrahexadec-9-enoyl, n-C16:1) + H2O -> H+ + 1,2-dihexadec-9-enoyl-sn-glycerol 3-phosphate + Phosphatidylglycerol (dihexadec-9-enoyl, n-C16:1)  (periplasm)

114. Phosphatidate phosphatase (periplasmic, n-C16:1)
   H2O + 1,2-dihexadec-9-enoyl-sn-glycerol 3-phosphate -> 1,2-Diacyl-sn-glycerol (dihexadec-9-enoyl, n-C16:1) + Phosphate  (periplasm)
   Genes: AAF95949_1

115. Cardiolipin synthase (periplasmic, n-C18:0)
   2 Phosphatidylglycerol (dioctadecanoyl, n-C18:0) <-> Cardiolipin (tetraoctadecanoyl, n-C18:0) + Glycerol  (periplasm)
   Genes: AAF94820_1

116. Cardiolipin hydrolase (periplasm, n-C18:0)
   Cardiolipin (tetraoctadecanoyl, n-C18:0) + H2O -> H+ + 1,2-dioctadecanoyl-sn-glycerol 3-phosphate + Phosphatidylglycerol (dioctadecanoyl, n-C18:0)  (periplasm)

117. Phospholipase A2 (phosphatidate, n-C18:0) (periplasm), EC 3.1.1.4
   H2O + 1,2-dioctadecanoyl-sn-glycerol 3-phosphate -> 1-octadecanoyl-sn-glycerol 3-phosphate + H+ + Octadecanoate (n-C18:0)  (periplasm)

118. Lysophospholipase L1 (2-acylglycerophosphotidate, n-C18:0) (periplasm), EC 3.1.1.5
   1-octadecanoyl-sn-glycerol 3-phosphate + H2O -> Glycerol 3-phosphate + H+ + Octadecanoate (n-C18:0)  (periplasm)
   Genes: AAF96681_1

119. Cardiolipin synthase (periplasmic, n-C18:1)
   2 Phosphatidylglycerol (dioctadec-11-enoyl, n-C18:1) <-> Cardiolipin (tetraoctadec-11-enoyl, n-C18:1) + Glycerol  (periplasm)
   Genes: AAF94820_1

120. Cardiolipin hydrolase (periplasm, n-C18:1)
   Cardiolipin (tetraoctadec-11-enoyl, n-C18:1) + H2O -> H+ + 1,2-dioctadec-11-enoyl-sn-glycerol 3-phosphate + Phosphatidylglycerol (dioctadec-11-enoyl, n-C18:1)  (periplasm)

121. Phosphatidate phosphatase (periplasmic, n-C18:1)
   H2O + 1,2-dioctadec-11-enoyl-sn-glycerol 3-phosphate -> 1,2-Diacyl-sn-glycerol (dioctadec-11-enoyl, n-C18:1) + Phosphate  (periplasm)
   Genes: AAF95949_1

122. Phospholipase A2 (phosphatidate, n-C18:1) (periplasm)
   H2O + 1,2-dioctadec-11-enoyl-sn-glycerol 3-phosphate -> 1-octadec-11-enoyl-sn-glycerol 3-phosphate + H+ + Octadecenoate (n-C18:1)  (periplasm)

123. Lysophospholipase L1 (2-acylglycerophosphotidate, n-C18:1) (periplasm)
   1-octadec-11-enoyl-sn-glycerol 3-phosphate + H2O -> Glycerol 3-phosphate + H+ + Octadecenoate (n-C18:1)  (periplasm)
   Genes: AAF96681_1

124. Glycerophosphodiester phosphodiesterase (Glycerophosphoinositol), EC 3.1.4.44
   Sn-Glycero-3-phospho-1-inositol + H2O -> Glycerol 3-phosphate + H+ + Myo-Inositol  (cytosol)
   Genes: AAF94708_1 or AAF96049_1

125. Glycerophosphodiester phosphodiesterase (Glycerophosphoinositol), EC 3.1.4.44
   Sn-Glycero-3-phospho-1-inositol + H2O -> Glycerol 3-phosphate + H+ + Myo-Inositol  (periplasm)
   Genes: AAF96049_1

126. Lysophospholipase L2 (2-acylglycerophosphoethanolamine, n-C16:0), EC 3.1.1.5
   2-Acyl-sn-glycero-3-phosphoethanolamine (n-C16:0) + H2O -> Sn-Glycero-3-phosphoethanolamine + H+ + Hexadecanoate (n-C16:0)  (cytosol)
   Genes: AAF93312_1

127. Glycerophosphodiester phosphodiesterase (Glycerophosphoethanolamine), EC 3.1.4.46
   Sn-Glycero-3-phosphoethanolamine + H2O -> Ethanolamine + Glycerol 3-phosphate + H+  (cytosol)
   Genes: AAF94708_1 or AAF96049_1

128. Lysophospholipase L2 (2-acylglycerophosphoethanolamine, n-C18:0), EC 3.1.1.5
   2-Acyl-sn-glycero-3-phosphoethanolamine (n-C18:0) + H2O -> Sn-Glycero-3-phosphoethanolamine + H+ + Octadecanoate (n-C18:0)  (cytosol)
   Genes: AAF93312_1

129. Phosphatidylglycerol phosphate phosphatase (periplasm, n-C14:0), EC 3.1.3.27
   H2O + Phosphatidylglycerophosphate (didodecanoyl, n-C12:0) -> Phosphatidylglycerol (didodecanoyl, n-C12:0) + Phosphate  (periplasm)
   Genes: AAF95409_1 or AAF95949_1

130. Phosphatidylglycerol phosphate phosphatase (periplasm, n-C14:0)
   H2O + Phosphatidylglycerophosphate (ditetradecanoyl, n-C14:0) -> Phosphatidylglycerol (ditetradecanoyl, n-C14:0) + Phosphate  (periplasm)
   Genes: AAF95409_1 or AAF95949_1

131. Phosphatidylglycerol phosphate phosphatase (periplasm, n-C14:1)
   H2O + Phosphatidylglycerophosphate (ditetradec-7-enoyl, n-C14:1) -> Phosphatidylglycerol (ditetradec-7-enoyl, n-C14:1) + Phosphate  (periplasm)
   Genes: AAF95409_1 or AAF95949_1

132. Phosphatidylglycerol phosphate phosphatase (periplasm, n-C16:0), EC 3.1.3.27
   H2O + Phosphatidylglycerophosphate (dihexadecanoyl, n-C16:0) -> Phosphatidylglycerol (dihexadecanoyl, n-C16:0) + Phosphate  (periplasm)
   Genes: AAF95409_1 or AAF95949_1

133. Phosphatidylglycerol phosphate phosphatase (periplasm, n-C16:1), EC 3.1.3.27
   H2O + Phosphatidylglycerophosphate (dihexadec-9-enoyl, n-C16:1) -> Phosphatidylglycerol (dihexadec-9-enoyl, n-C16:1) + Phosphate  (periplasm)
   Genes: AAF95409_1 or AAF95949_1

134. Phosphatidylglycerol phosphate phosphatase (periplasm, n-C18:0), EC 3.1.3.27
   H2O + Phosphatidylglycerophosphate (dioctadecanoyl, n-C18:0) -> Phosphatidylglycerol (dioctadecanoyl, n-C18:0) + Phosphate  (periplasm)
   Genes: AAF95409_1 or AAF95949_1

135. Phosphatidylglycerol phosphate phosphatase (periplasm, n-C18:1), EC 3.1.3.27
   H2O + Phosphatidylglycerophosphate (dioctadec-11-enoyl, n-C18:1) -> Phosphatidylglycerol (dioctadec-11-enoyl, n-C18:1) + Phosphate  (periplasm)
   Genes: AAF95409_1 or AAF95949_1

136. Phospholipase A2 (phosphatidylethanolamine, n-C12:0) (periplasm)
   H2O + Phosphatidylethanolamine (didodecanoyl, n-C12:0) -> 1-Acyl-sn-glycero-3-phosphoethanolamine (n-C12:0) + Dodecanoate (n-C12:0) + H+  (periplasm)

137. Lysophospholipase L1 (2-acylglycerophosphoethanolamine, n-C12:0) (periplasm)
   1-Acyl-sn-glycero-3-phosphoethanolamine (n-C12:0) + H2O -> Dodecanoate (n-C12:0) + Sn-Glycero-3-phosphoethanolamine + H+  (periplasm)
   Genes: AAF96681_1

138. Glycerophosphodiester phosphodiesterase (Glycerophosphoethanolamine), EC 3.1.4.46
   Sn-Glycero-3-phosphoethanolamine + H2O -> Ethanolamine + Glycerol 3-phosphate + H+  (periplasm)
   Genes: AAF96049_1

139. Phospholipase A2 (phosphatidylethanolamine, n-C14:0) (periplasm)
   H2O + Phosphatidylethanolamine (ditetradecanoyl, n-C14:0) -> 1-Acyl-sn-glycero-3-phosphoethanolamine (n-C14:0) + H+ + Tetradecanoate (n-C14:0)  (periplasm)

140. Lysophospholipase L1 (2-acylglycerophosphoethanolamine, n-C14:0) (periplasm)
   1-Acyl-sn-glycero-3-phosphoethanolamine (n-C14:0) + H2O -> Sn-Glycero-3-phosphoethanolamine + H+ + Tetradecanoate (n-C14:0)  (periplasm)
   Genes: AAF96681_1

141. Phospholipase A2 (phosphatidylethanolamine, n-C14:1) (periplasm)
   H2O + Phosphatidylethanolamine (ditetradec-7-enoyl, n-C14:1) -> 1-Acyl-sn-glycero-3-phosphoethanolamine (n-C14:1) + H+ + Tetradecenoate (n-C14:1)  (periplasm)

142. Lysophospholipase L1 (2-acylglycerophosphoethanolamine, n-C14:1) (periplasm)
   1-Acyl-sn-glycero-3-phosphoethanolamine (n-C14:1) + H2O -> Sn-Glycero-3-phosphoethanolamine + H+ + Tetradecenoate (n-C14:1)  (periplasm)
   Genes: AAF96681_1

143. Phospholipase A2 (phosphatidylethanolamine, n-C18:0) (periplasm)
   H2O + Phosphatidylethanolamine (dioctadecanoyl, n-C18:0) -> 1-Acyl-sn-glycero-3-phosphoethanolamine (n-C18:0) + H+ + Octadecanoate (n-C18:0)  (periplasm)

144. Lysophospholipase L1 (2-acylglycerophosphoethanolamine, n-C18:0) (periplasm)
   1-Acyl-sn-glycero-3-phosphoethanolamine (n-C18:0) + H2O -> Sn-Glycero-3-phosphoethanolamine + H+ + Octadecanoate (n-C18:0)  (periplasm)
   Genes: AAF96681_1

145. Phospholipase A2 (phosphatidylethanolamine, n-C18:1) (periplasm)
   H2O + Phosphatidylethanolamine (dioctadec-11-enoyl, n-C18:1) -> 1-Acyl-sn-glycero-3-phosphoethanolamine (n-C18:1) + H+ + Octadecenoate (n-C18:1)  (periplasm)

146. Lysophospholipase L1 (2-acylglycerophosphoethanolamine, n-C18:1) (periplasm)
   1-Acyl-sn-glycero-3-phosphoethanolamine (n-C18:1) + H2O -> Sn-Glycero-3-phosphoethanolamine + H+ + Octadecenoate (n-C18:1)  (periplasm)
   Genes: AAF96681_1

Genes: AAF95114_1, AAF95168_1, AAF95172_1, AAF95655_1, AAF93691_1, AAF94513_1, AAF94820_1, AAF96613_1, AAF95084_1, AAF95399_1, AAF93271_1, AAF96060_1, AAF95792_1, AAF94708_1, AAF96049_1, AAF96681_1, AAF93312_1, AAF95949_1, AAF95409_1, AAF94374_1, AAF93512_1, AAF93488_1

Subsystem: Glycerophospholipid metabolism